One subsystem of SRR9221974.asm1 (Gibbons-Lab/2021_microbiome_course_data), a genome-scale metabolic model of an organism or community that the file does not name: 3 reactions and 2 genes.
The model file names no subsystems; reactions are grouped by the subsystem or pathway that their identifiers have in BiGG, VMH, KEGG or MetaCyc, so a group may be only a fragment of its pathway.

reaction | equation | compartment | EC | gene rule | PMID
1,3-propanediol dehydrogenase | 3-Hydroxypropanal + H+ + NADH <=> 1,3-Propanediol + NAD+ | cytosol | 1.1.1.202 | k79_129_67 | -
Inositol 2-dehydrogenase | Myo-Inositol + NAD+ => 2-Inosose + H+ + NADH | cytosol | 1.1.1.18 | - | -
Pyruvate,phosphate dikinase. | ATP + Phosphate + Pyruvate => AMP + H+ + Phosphoenolpyruvate + Diphosphate | cytosol | 2.7.9.1 | k79_123_73 | -

Genes: k79_129_67, k79_123_73

Subsystem: Central Metabolism